One subsystem of AGORA2 Clostridiaceae nov ERR2221328, a genome-scale metabolic model of Clostridiaceae nov ERR2221328, version 2.01: 24 reactions and 14 genes.

reaction | equation | compartment | EC | gene rule | PMID
Cobinamide adenyltransferase | ATP + Cobinamide + H+ ⇌ Adenosyl cobinamide + triphosphate(5-) | cytosol | 2.5.1.17 | ERR2221328.contigs.RAST.CDS.2638 | -
Adenosyl cobinamide kinase | Adenosyl cobinamide + ATP → Adenosyl cobinamide phosphate + ADP + H+ | cytosol | 2.7.1.156 | ERR2221328.contigs.RAST.CDS.692 | -
Adenosyl cobinamide phosphate guanyltransferase | Adenosyl cobinamide phosphate + GTP + H+ → Adenosine-GDP-cobinamide + Diphosphate | cytosol | 2.7.1.156 | ERR2221328.contigs.RAST.CDS.692 | -
Adenosylcobalamin 5-phosphate synthase | Adenosine-GDP-cobinamide + N1-(alpha-D-ribosyl)-5,6-dimethylbenzimidazole → Adenosylcobalamin + GMP + H+ | cytosol | 3.1.3.73 | ERR2221328.contigs.RAST.CDS.691 | -
Adenosyl cobinamide kinase (GTP) | Adenosyl cobinamide + GTP → Adenosyl cobinamide phosphate + GDP + H+ | cytosol | 2.7.1.156 | ERR2221328.contigs.RAST.CDS.692 | -
precorrin-8X methylmutase | cobalt-precorrin 8 ⇌ Cobyrinate | cytosol | 5.4.1.2 | ERR2221328.contigs.RAST.CDS.543 | -
Oxygen Independent coproporphyrinogen-III oxidase | 2 S-Adenosyl-L-methionine + Coproporphyrinogen III → 2 CO2 + 2 5-Deoxyadenosine + 2 L-methionine + Protoporphyrinogen IX | cytosol | 1.3.99.22 | - | -
cob(I)yrinic acid a,c-diamide adenosyltransferase | ATP + Cob(I)yrinate a,c diamide + H+ → Adenosyl cobyrinate diamide + triphosphate(5-) | cytosol | 2.5.1.17 | ERR2221328.contigs.RAST.CDS.2638 | -
adenosylcobyric acid synthase (glutamine-hydrolysing) | Adenosyl cobyrinate diamide + 4 ATP + 4 L-glutamine + 4 H2O → adenosyl-cobyric acid + 4 ADP + 4 L-glutamate + 4 H+ + 4 phosphate | cytosol | 6.3.5.10 | ERR2221328.contigs.RAST.CDS.681 | -
adenosylcobinamide-phosphate synthase | adenosyl-cobyric acid + 1-Aminopropan-2-ol + ATP → Adenosyl cobinamide + ADP + H+ + phosphate | cytosol | 6.3.1.10 | ERR2221328.contigs.RAST.CDS.688 | -
adenosylcobinamide-phosphate synthase | adenosyl-cobyric acid + D-1-Aminopropan-2-ol O-phosphate + ATP → Adenosyl cobinamide phosphate + ADP + H+ + phosphate | cytosol | 6.3.1.10 | ERR2221328.contigs.RAST.CDS.688 | -
precorrin-3B C17-methyltransferase | S-Adenosyl-L-methionine + Precorrin 3B → S-Adenosyl-L-homocysteine + 3 H+ + Precorrin 4 | cytosol | 2.1.1.131 | ERR2221328.contigs.RAST.CDS.551 | -
S adenosyl L methionine precorrin 1 C methyltransferase | S-Adenosyl-L-methionine + Precorrin 1 ⇌ S-Adenosyl-L-homocysteine + dihydrosirohydrochlorin | cytosol | - | ERR2221328.contigs.RAST.CDS.2164 | -
S adenosyl L methionine uroporphyrinogen III C methyltransferase | S-Adenosyl-L-methionine + Uroporphyrinogen III ⇌ S-Adenosyl-L-homocysteine + H+ + Precorrin 1 | cytosol | - | ERR2221328.contigs.RAST.CDS.2164 | -
precorrin-2 C20-methyltransferase | S-Adenosyl-L-methionine + dihydrosirohydrochlorin → S-Adenosyl-L-homocysteine + H+ + Precorrin 3 A | cytosol | 2.1.1.130 | ERR2221328.contigs.RAST.CDS.547 or ERR2221328.contigs.RAST.CDS.548 | -
precorrin-4 C11-methyltransferase | S-Adenosyl-L-methionine + Precorrin 4 → S-Adenosyl-L-homocysteine + H+ + Precorrin 5 | cytosol | 2.1.1.133 | ERR2221328.contigs.RAST.CDS.549 | -
precorrin-8X methylmutase | H+ + Precorrin 8 → Hydrogenobyrinate | cytosol | 5.4.1.2 | ERR2221328.contigs.RAST.CDS.543 | -
alpha-ribazole 5-phosphate phosphatase | N1-(5-Phospho-alpha-D-ribosyl)-5,6-dimethylbenzimidazole + H2O → phosphate + N1-(alpha-D-ribosyl)-5,6-dimethylbenzimidazole | cytosol | 3.1.3.- | - | -
sirohydrochlorin cobaltochelatase, irreversible | Co2+ + sirohydrochlorin → cobalt-precorrin 2 + H+ | cytosol | 4.99.1.3 | ERR2221328.contigs.RAST.CDS.542 | -
precorrin-2 C20-methyltransferase | S-Adenosyl-L-methionine + cobalt-precorrin 2 → S-Adenosyl-L-homocysteine + cobalt-precorrin 3 + H+ | cytosol | 2.1.1.130 | ERR2221328.contigs.RAST.CDS.547 or ERR2221328.contigs.RAST.CDS.548 | -
precorrin-3B C17-methyltransferase | S-Adenosyl-L-methionine + cobalt-precorrin 3 → S-Adenosyl-L-homocysteine + cobalt-precorrin 4 | cytosol | 2.1.1.131 | ERR2221328.contigs.RAST.CDS.551 | -
precorrin-4 C11-methyltransferase | S-Adenosyl-L-methionine + cobalt-precorrin 4 → S-Adenosyl-L-homocysteine + cobalt-precorrin 5 + H+ | cytosol | 2.1.1.133 | ERR2221328.contigs.RAST.CDS.549 | -
sirohydrochlorin ferrochelatase | Fe2+ + sirohydrochlorin → 3 H+ + Siroheme | cytosol | 2.1.1.107, 1.3.1.76, 4.99.1.4 | ERR2221328.contigs.RAST.CDS.542 or ERR2221328.contigs.RAST.CDS.2166 | -
threonine-phosphate decarboxylase | H+ + L-Threonine O-3-phosphate → D-1-Aminopropan-2-ol O-phosphate + CO2 | cytosol | 4.1.1.81 | ERR2221328.contigs.RAST.CDS.687 | -

Genes: ERR2221328.contigs.RAST.CDS.692, ERR2221328.contigs.RAST.CDS.688, ERR2221328.contigs.RAST.CDS.681, ERR2221328.contigs.RAST.CDS.691, ERR2221328.contigs.RAST.CDS.2638, ERR2221328.contigs.RAST.CDS.547, ERR2221328.contigs.RAST.CDS.548, ERR2221328.contigs.RAST.CDS.551, ERR2221328.contigs.RAST.CDS.549, ERR2221328.contigs.RAST.CDS.543, ERR2221328.contigs.RAST.CDS.2164, ERR2221328.contigs.RAST.CDS.542, ERR2221328.contigs.RAST.CDS.2166, ERR2221328.contigs.RAST.CDS.687

Subsystem: Vitamin B12 metabolism